One subsystem of AGORA2 Bacillus thuringiensis serovar berliner ATCC 10792, a genome-scale metabolic model of Bacillus thuringiensis serovar berliner ATCC 10792, version 2.01: 32 reactions and 37 genes.

1. 6-phospho-beta-glucosidase, EC 3.2.1.86
   Water + Salicin 6-phosphate → 2-(Hydroxymethyl)phenol + D-Glucose 6-phosphate  (cytosol)
   Genes: celF

2. alpha-D-Glucose 6-phosphate ketol-isomerase, EC 5.3.1.9
   D-Glucose 6-phosphate ⇌ beta-D-glucose 6-phosphate  (cytosol)
   Genes: BTHUR0008_RS23665

3. beta-D-Glucose 6-phosphate ketol-isomerase, EC 5.3.1.9
   beta-D-glucose 6-phosphate ⇌ D-Fructose 6-phosphate  (cytosol)
   Genes: BTHUR0008_RS23665

4. Phosphofructokinase, EC 2.7.1.11
   ATP + D-Fructose 6-phosphate → ADP + D-Fructose 1,6-bisphosphate + proton  (cytosol)
   Genes: 527031.3.6341_22.peg

5. Fructose-Bisphosphate Aldolase, EC 4.1.2.13
   D-Fructose 1,6-bisphosphate ⇌ Dihydroxyacetone phosphate + Glyceraldehyde 3-phosphate  (cytosol)
   Genes: 527031.3.617_5.peg

6. Triose-Phosphate Isomerase, EC 5.3.1.1
   Dihydroxyacetone phosphate ⇌ Glyceraldehyde 3-phosphate  (cytosol)
   Genes: 527031.3.526_45.peg

7. glyceraldehyde-3-phosphate dehydrogenase (NADP+) irreversible
   Glyceraldehyde 3-phosphate + Water + Nicotinamide adenine dinucleotide phosphate → 3-Phospho-D-glycerate + 2 proton + Nicotinamide adenine dinucleotide phosphate - reduced  (cytosol)
   Genes: gapN

8. Phosphoglycerate Kinase, EC 2.7.2.3
   3-Phospho-D-glycerate + ATP ⇌ 3-Phospho-D-glyceroyl phosphate + ADP  (cytosol)
   Genes: 527031.3.525_30.peg

9. Glyceraldehyde-3-Phosphate Dehydrogenase, EC 1.2.1.12, 1.2.1.59
   Glyceraldehyde 3-phosphate + Nicotinamide adenine dinucleotide + hydrogenphosphate ⇌ 3-Phospho-D-glyceroyl phosphate + proton + Nicotinamide adenine dinucleotide - reduced  (cytosol)
   Genes: 527031.3.524_11.peg

10. D-Glyceraldehyde-3-phosphate:NADP+ oxidoreductase(phosphorylating), EC 1.2.1.13, 1.2.1.59
   Glyceraldehyde 3-phosphate + Nicotinamide adenine dinucleotide phosphate + hydrogenphosphate ⇌ 3-Phospho-D-glyceroyl phosphate + proton + Nicotinamide adenine dinucleotide phosphate - reduced  (cytosol)
   Genes: 527031.3.2455_12.peg or 527031.3.6324_15.peg

11. Phosphoglycerate Mutase, EC 5.4.2.1, 5.4.2.11, 5.4.2.12
   D-Glycerate 2-phosphate ⇌ 3-Phospho-D-glycerate  (cytosol)
   Genes: 527031.3.1508_33.peg or 527031.3.527_34.peg

12. Fructose-Bisphosphatase, EC 3.1.3.11
   D-Fructose 1,6-bisphosphate + Water → D-Fructose 6-phosphate + hydrogenphosphate  (cytosol)
   Genes: 527031.3.375_10.peg or 527031.3.619_10.peg

13. Glucose-6-Phosphate Isomerase, EC 5.3.1.9
   D-Glucose 6-phosphate ⇌ D-Fructose 6-phosphate  (cytosol)
   Genes: 527031.3.258_27.peg

14. Salicin 6 phosphate glucohydrolase, EC 3.2.1.86
   Water + Salicin 6-phosphate → 2-(Hydroxymethyl)phenol + beta-D-glucose 6-phosphate  (cytosol)
   Genes: celF

15. Arbutin 6-phosphate glucohydrolase, EC 3.2.1.86
   Arbutin 6-phosphate + Water → D-Glucose 6-phosphate + Hydroquinone  (cytosol)
   Genes: celF

16. Arbutin 6-phosphate glucohydrolase, EC 3.2.1.86
   Arbutin 6-phosphate + Water → beta-D-glucose 6-phosphate + Hydroquinone  (cytosol)
   Genes: celF

17. alcohol dehydrogenase (ethanol), EC 1.1.1.1, 1.1.1.71
   Ethanol + Nicotinamide adenine dinucleotide ⇌ Acetaldehyde + proton + Nicotinamide adenine dinucleotide - reduced  (cytosol)
   Genes: BTHUR0008_RS12195 or adhP or adhE

18. Aldehyde Dehydrogenase (Acetaldehyde, NAD), EC 1.2.1.3, 1.2.1.5
   Acetaldehyde + Water + Nicotinamide adenine dinucleotide → Acetate + 2 proton + Nicotinamide adenine dinucleotide - reduced  (cytosol)
   Genes: dhaS or BTHUR0008_RS06010

19. Acetyl Coenzyme A Synthetase, EC 6.2.1.1
   Acetate + ATP + Coenzyme A → Acetyl-CoA + AMP + Diphosphate  (cytosol)
   Genes: acsA

20. pyruvate dehydrogenase (dihydrolipoamide) reversible, EC 2.3.1.12
   S-Acetyldihydrolipoamide + Coenzyme A ⇌ Acetyl-CoA + dihydrolipoamide  (cytosol)
   Genes: pdhC or BTHUR0008_RS12585

21. pyruvate dehydrogenase (dihydrolipoamide dehydrogenase), EC 1.8.1.4
   dihydrolipoamide + Nicotinamide adenine dinucleotide → proton + lipoamide + Nicotinamide adenine dinucleotide - reduced  (cytosol)
   Genes: lpdA or (lpdA or BTHUR0008_RS27340) or lpdA

22. Thiamin diphosphate carboxylase
   Acetaldehyde + Thiamine diphosphate ⇌ Hydroxy ethyl Thiamin diphosphate  (cytosol)
   Genes: BTHUR0008_RS28830

23. aldehyde dehydrogenase D glyceraldehyde NAD
   D-Glyceraldehyde + Water + Nicotinamide adenine dinucleotide → D-glycerate + 2 proton + Nicotinamide adenine dinucleotide - reduced  (cytosol)
   Genes: dhaS or BTHUR0008_RS06010

24. 6-phospho-beta-glucosidase, EC 3.2.1.86
   6-Phospho-beta-D-glucosyl-(1,4)-D-glucose + Water → D-Glucose 6-phosphate + D-glucose  (cytosol)
   Genes: celF

25. Hexokinase (D-Glucose:ATP), EC 2.7.1.1, 2.7.1.2
   ATP + D-glucose → ADP + D-Glucose 6-phosphate + proton  (cytosol)
   Genes: glcK

26. Enolase, EC 4.2.1.11
   D-Glycerate 2-phosphate ⇌ Water + Phosphoenolpyruvate  (cytosol)
   Genes: 527031.3.528_3.peg

27. Pyruvate Kinase, EC 2.7.1.40
   ADP + proton + Phosphoenolpyruvate → ATP + Pyruvate  (cytosol)
   Genes: 527031.3.4687_36.peg or 527031.3.6340_36.peg

28. L-Lactate Dehydrogenase, EC 1.1.1.27
   L-lactate + Nicotinamide adenine dinucleotide ⇌ proton + Nicotinamide adenine dinucleotide - reduced + Pyruvate  (cytosol)
   Genes: BTHUR0008_RS08880 or BTHUR0008_RS24035 or BTHUR0008_RS23415

29. fructose-1-phosphate kinase, EC 2.7.1.56
   ATP + D-Fructose 1-phosphate → ADP + D-Fructose 1,6-bisphosphate + proton  (cytosol)
   Genes: unknown gene and pfkB

30. glucose-1-phosphate adenylyltransferase, EC 2.7.7.27
   ATP + D-Glucose 1-phosphate + proton → ADP alpha-D-glucoside(2-) + Diphosphate  (cytosol)
   Genes: glgD and glgC

31. ATPD-glucose 6-phosphotransferase, EC 2.7.1.1
   ATP + beta D-glucose → ADP + beta-D-glucose 6-phosphate + proton  (cytosol)
   Genes: glcK

32. Phosphofructokinase, EC 2.7.1.11
   ATP + D-Tagatose 6-phosphate → ADP + proton + D-Tagatose 1,6-biphosphate  (cytosol)
   Genes: (unknown gene and pfkB) or pfkA

Genes: celF, acsA, BTHUR0008_RS12195, adhP, adhE, dhaS, BTHUR0008_RS06010, gapN, 527031.3.528_3.peg, 527031.3.617_5.peg, 527031.3.375_10.peg, 527031.3.619_10.peg, pfkB, BTHUR0008_RS23665, 527031.3.524_11.peg, 527031.3.2455_12.peg, 527031.3.6324_15.peg, glgD, glgC, glcK, BTHUR0008_RS08880, BTHUR0008_RS24035, BTHUR0008_RS23415, pdhC, BTHUR0008_RS12585, lpdA, BTHUR0008_RS27340, 527031.3.6341_22.peg, pfkA, 527031.3.258_27.peg, 527031.3.525_30.peg, 527031.3.1508_33.peg, 527031.3.527_34.peg, 527031.3.4687_36.peg, 527031.3.6340_36.peg, BTHUR0008_RS28830, 527031.3.526_45.peg

Subsystem: Glycolysis/gluconeogenesis